One subsystem of AGORA2 Escherichia coli MP020980 2, a genome-scale metabolic model of Escherichia coli MP020980 2, version 2.01: 20 reactions and 42 genes.

1. 2-Hydroxy-3-oxoadipate glyoxylate-lyase (carboxylating)
   2-Hydroxy-3-oxoadipate + Carbon dioxide <=> 2-Oxoglutarate + glyoxylate + proton  (cytosol)
   Genes: ECMP0209802_RS11095

2. glyoxalate carboligase, EC 4.1.1.47
   2 glyoxylate + proton => 2-Hydroxy-3-oxopropanoate + Carbon dioxide  (cytosol)
   Genes: ECMP0209802_RS20500 or WP_001342079.1

3. hydroxypyruvate isomerase, EC 5.3.1.22
   3-hydroxypyruvate <=> 2-Hydroxy-3-oxopropanoate  (cytosol)
   Genes: WP_000943560.1 or ECMP0209802_RS20495 or ECMP0209802_RS08975

4. tartronate semialdehyde reductase irreversible
   2-Hydroxy-3-oxopropanoate + proton + Nicotinamide adenine dinucleotide - reduced => D-glycerate + Nicotinamide adenine dinucleotide  (cytosol)
   Genes: (WP_001303675.1 or ECMP0209802_RS06845 or WP_000765839.1 or ECMP0209802_RS20490) or (ECMP0209802_RS20490 or WP_000765839.1 or ECMP0209802_RS06845 or WP_001303675.1)

5. Glycerate Kinase, EC 2.7.1.165, 2.7.1.31
   ATP + D-glycerate => D-Glycerate 2-phosphate + ADP + proton  (cytosol)
   Genes: WP_000789751.1 or ECMP0209802_RS10360 or ECMP0209802_RS14395

6. tartronate semialdehyde reductase, NADP, EC 1.1.1.60
   2-Hydroxy-3-oxopropanoate + proton + Nicotinamide adenine dinucleotide phosphate - reduced <=> D-glycerate + Nicotinamide adenine dinucleotide phosphate  (cytosol)
   Genes: (WP_000765839.1 or ECMP0209802_RS20490 or WP_001303675.1 or ECMP0209802_RS06845) or (WP_001303675.1 or ECMP0209802_RS06845 or WP_000765839.1 or ECMP0209802_RS20490)

7. Glyoxylate Oxidase
   glyoxylate + Water + Nicotinamide adenine dinucleotide => 2 proton + Nicotinamide adenine dinucleotide - reduced + oxalate(2-)  (cytosol)
   Genes: WP_000153502.1 or WP_001075711.1 or WP_000183978.1 or WP_000115944.1

8. Glyoxylate synthase, reversible, EC 2.3.3.9
   Coenzyme A + proton + L-malate <=> Acetyl-CoA + glyoxylate + Water  (cytosol)
   Genes: 1116139.3.3784_45.peg or 1116139.3.4900_44.peg

9. Formate Dehydrogenase, EC 1.2.1.2
   Formate + Nicotinamide adenine dinucleotide => Carbon dioxide + Nicotinamide adenine dinucleotide - reduced  (cytosol)
   Genes: ECMP0209802_RS15245 or (ECMP0209802_RS15255 or ECMP0209802_RS15260) or ECMP0209802_RS15250 or ECMP0209802_RS15125 or (ECMP0209802_RS02980 or ECMP0209802_RS02985) or ECMP0209802_RS02995 or ECMP0209802_RS02990 or ECMP0209802_RS02975

10. Glycolaldehyde dehydrogenase, EC 1.2.1.21
   glycolaldehyde + Water + Nicotinamide adenine dinucleotide <=> glycolate + 2 proton + Nicotinamide adenine dinucleotide - reduced  (cytosol)
   Genes: ECMP0209802_RS15795

11. Glycolate oxidase, EC 1.1.3.15
   glycolate + O2 => glyoxylate + Hydrogen peroxide  (cytosol)
   Genes: WP_000026117.1 or (unknown gene and ECMP0209802_RS07570)

12. Glycolate oxidase, EC 1.1.3.15
   glycolate + Ubiquinone-8 => glyoxylate + Ubiquinol-8  (cytosol)
   Genes: ECMP0209802_RS07580 and ECMP0209802_RS07570 and ECMP0209802_RS07575

13. Glycolate oxidase, EC 1.1.3.15
   glycolate + Menaquinone 8 => glyoxylate + Menaquinol 8  (cytosol)
   Genes: ECMP0209802_RS07570 and ECMP0209802_RS07580 and ECMP0209802_RS07575

14. Glycolate oxidase, EC 1.1.3.15
   2-Demethylmenaquinone 8 + glycolate => 2-Demethylmenaquinol 8 + glyoxylate  (cytosol)
   Genes: ECMP0209802_RS07575 and ECMP0209802_RS07580 and ECMP0209802_RS07570

15. lacaldehyde reductase (S-propane-1,2-diol forming), EC 1.1.1.77
   proton + (S)-lactaldehyde + Nicotinamide adenine dinucleotide - reduced <=> (S)-propane-1,2-diol + Nicotinamide adenine dinucleotide  (cytosol)
   Genes: (WP_001402508.1 or ECMP0209802_RS08660) or (WP_001402508.1 or ECMP0209802_RS08660)

16. Phosphoglycolate Phosphatase, EC 3.1.3.18
   2-phosphonatoglycolate(3-) + Water => glycolate + hydrogenphosphate  (cytosol)
   Genes: ECMP0209802_RS05540 or WP_001031727.1

17. (R,R)-tartrate carboxy-lyase (D-glycerate-forming), irreversible
   proton + L-tartrate => Carbon dioxide + D-glycerate  (cytosol)
   Genes: ECMP0209802_RS13635 and ECMP0209802_RS13635

18. L(+)-tartrate dehydratase, EC 4.2.1.32
   L-tartrate => Water + Oxaloacetate  (cytosol)
   Genes: ECMP0209802_RS07165 or ECMP0209802_RS07170

19. tartrate dehydrogenase, EC 1.1.1.93
   Nicotinamide adenine dinucleotide + L-tartrate <=> proton + Nicotinamide adenine dinucleotide - reduced + Oxaloglycolate  (cytosol)
   Genes: (ECMP0209802_RS13635 and ECMP0209802_RS13635) or (WP_000978495.1 or ECMP0209802_RS13635)

20. meso-Tartaric acid:NAD+ oxidoreductase, EC 1.1.1.93
   Nicotinamide adenine dinucleotide + meso-Tartrate <=> proton + Nicotinamide adenine dinucleotide - reduced + Oxaloglycolate  (cytosol)
   Genes: (ECMP0209802_RS13635 and ECMP0209802_RS13635) or (WP_000978495.1 or ECMP0209802_RS13635)

Genes: ECMP0209802_RS11095, ECMP0209802_RS15245, ECMP0209802_RS15255, ECMP0209802_RS15260, ECMP0209802_RS15250, ECMP0209802_RS15125, ECMP0209802_RS02980, ECMP0209802_RS02985, ECMP0209802_RS02995, ECMP0209802_RS02990, ECMP0209802_RS02975, ECMP0209802_RS15795, ECMP0209802_RS20500, WP_001342079.1, WP_000153502.1, WP_001075711.1, WP_000183978.1, WP_000115944.1, 1116139.3.3784_45.peg, 1116139.3.4900_44.peg, WP_000789751.1, ECMP0209802_RS10360, ECMP0209802_RS14395, WP_000026117.1, ECMP0209802_RS07570, ECMP0209802_RS07580, ECMP0209802_RS07575, WP_000943560.1, ECMP0209802_RS20495, ECMP0209802_RS08975, WP_001402508.1, ECMP0209802_RS08660, ECMP0209802_RS05540, WP_001031727.1, ECMP0209802_RS13635, ECMP0209802_RS07165, ECMP0209802_RS07170, WP_000978495.1, WP_001303675.1, ECMP0209802_RS06845, WP_000765839.1, ECMP0209802_RS20490

Subsystem: Glyoxylate and dicarboxylate metabolism